Putative Transporters in Pantoea agglomerans C410P1
Subsystem of EMBL GEMs Pantoea agglomerans C410P1, a genome-scale metabolic model of Pantoea agglomerans C410P1. It holds 4 reactions and 4 genes.
The model file names no subsystems; reactions are grouped by the subsystem or pathway that their identifiers have in BiGG, VMH, KEGG or MetaCyc, so a group may be only a fragment of its pathway.

- Cyanate [extracellular space] + H+ [extracellular space] -> Cyanate [cytosol] + H+ [cytosol]. Cyanate transport via proton symport, encoded by WP_033771037.1.
- D-Galactarate [extracellular space] + H+ [extracellular space] <-> D-Galactarate [cytosol] + H+ [cytosol]. D-galactarte transport via proton symport, reversible, encoded by WP_010253452.1.
- D-Glucarate [extracellular space] + H+ [extracellular space] <-> D-Glucarate [cytosol] + H+ [cytosol]. D-glucarate transport via proton symport, reversible, encoded by I6L77_RS06535 or WP_010253452.1.
- H+ [extracellular space] + Phenylpropanoate [extracellular space] <-> H+ [cytosol] + Phenylpropanoate [cytosol]. 3-phenylpropionate transport via proton symport, reversible, encoded by WP_031592498.1.

Genes: WP_033771037.1, WP_010253452.1, I6L77_RS06535, WP_031592498.1